v4.1.2 (Halion1/dFBA-Y.lipo): Glycine, serine and threonine metabolism
Organism: Yarrowia lipolytica
42 reactions and 33 genes.

1. 4-hydroxy-L-threonine synthase (y000069), EC 4.2.3.1
   H2O + 4-(phosphonooxy)-L-threonine -> phosphate + 4-hydroxy-L-threonine  (cytoplasm)
   Genes: YALI0F23221g
   Evidence: PMID 8082795
   KEGG R05086
   Note: Reaction included due to bidirectional BLAST with S. cerevisiae gene, added by getModelFromHomology

2. aspartate kinase (y000215), EC 2.7.2.4
   ATP + L-aspartate -> 4-phospho-L-aspartate + ADP  (cytoplasm)
   Genes: YALI0D11704g
   Evidence: PMID 9315655
   KEGG R00480
   Note: Reaction included due to orthology and bidirectional BLAST with S. cerevisiae gene, added by getModelFromHomology

3. aspartate-semialdehyde dehydrogenase (y000219), EC 1.2.1.11
   4-phospho-L-aspartate + H+ + NADPH -> L-aspartate 4-semialdehyde + NADP(+) + phosphate  (cytoplasm)
   Genes: YALI0D13596g
   Evidence: PMID 2570346
   KEGG R02291
   Note: Reaction included due to orthology and bidirectional BLAST with S. cerevisiae gene, added by getModelFromHomology

4. homoserine dehydrogenase (NADH) (y000546), EC 1.1.1.3
   H+ + L-aspartate 4-semialdehyde + NADH -> L-homoserine + NAD  (cytoplasm)
   Genes: YALI0D01089g
   Evidence: PMID 8500624, 11341914
   KEGG R01775
   Note: Reaction included due to orthology and bidirectional BLAST with S. cerevisiae gene, added by getModelFromHomology

5. homoserine kinase (y000548), EC 2.7.1.39
   ATP + L-homoserine -> ADP + H+ + O-phospho-L-homoserine  (cytoplasm)
   Genes: YALI0F13453g
   Evidence: PMID 8973190
   KEGG R01771
   Note: Reaction included due to orthology and bidirectional BLAST with S. cerevisiae gene, added by getModelFromHomology

6. threonine synthase (y001041), EC 4.2.3.1
   H2O + O-phospho-L-homoserine -> L-threonine + phosphate  (cytoplasm)
   Genes: YALI0F23221g
   Evidence: PMID 8082795
   KEGG R01466
   Note: Reaction included due to bidirectional BLAST with S. cerevisiae gene, added by getModelFromHomology

7. L-threonine deaminase (y000692), EC 4.3.1.17, 4.3.1.19
   L-threonine -> 2-oxobutanoate + ammonium  (cytoplasm)
   Genes: YALI0E10307g
   Evidence: PMID 1628804
   Note: Reaction included due to bidirectional BLAST with S. cerevisiae gene, added by getModelFromHomology

8. threonine aldolase (y001040), EC 4.1.2.48
   L-threonine -> acetaldehyde + L-glycine  (cytoplasm)
   Genes: YALI0A21417g
   Evidence: PMID 9151955
   KEGG R00751
   Note: Reaction included due to orthology and bidirectional BLAST with S. cerevisiae gene, added by getModelFromHomology

9. glycine hydroxymethyltransferase (y000502), EC 2.1.2.1
   L-serine + THF <-> 5,10-methylenetetrahydrofolate + H2O + L-glycine  (cytoplasm)
   Genes: YALI0D22484g or YALI0E16346g
   Evidence: PMID 8852837
   KEGG R00945

10. L-Serine:glyoxylate aminotransferase (y300066), EC 2.6.1.45
   glyoxylate + L-serine <-> L-glycine + hydroxypyruvate  (cytoplasm)
   Genes: YALI0E16643g
   Note: Reaction included from KEGG

11. L-Serine:pyruvate aminotransferase (y300065), EC 2.6.1.51
   L-serine + pyruvate <-> L-alanine + hydroxypyruvate  (cytoplasm)
   Genes: YALI0E16643g
   Note: Reaction included from KEGG

12. alanine glyoxylate aminotransferase (y000156), EC 2.6.1.44
   glyoxylate + L-alanine -> L-glycine + pyruvate  (cytoplasm)
   Genes: YALI0E16643g
   KEGG R00369
   Note: Reaction included due to bidirectional BLAST with S. cerevisiae gene, added by getModelFromHomology

13. homoserine dehydrogenase (NADP) (y000547), EC 1.1.1.3
   H+ + L-aspartate 4-semialdehyde + NADPH -> L-homoserine + NADP(+)  (cytoplasm)
   Genes: YALI0D01089g
   Evidence: PMID 8500624
   KEGG R01775
   Note: Reaction included due to orthology and bidirectional BLAST with S. cerevisiae gene, added by getModelFromHomology

14. L-allo-threonine dehydrogenase (y000676), EC 1.1.1.381
   L-allothreonine + NADP(+) <-> H+ + L-2-amino-3-oxobutanoate + NADPH  (cytoplasm)
   Genes: YALI0C07414g
   Evidence: PMID 12535615
   Note: Reaction included due to orthology and bidirectional BLAST with S. cerevisiae gene, added by getModelFromHomology

15. L-serine dehydrogenase (y000690), EC 1.1.1.381
   L-serine + NADP(+) -> H+ + L-alpha-formylglycine + NADPH  (cytoplasm)
   Genes: YALI0C07414g
   Evidence: PMID 12535615
   KEGG R06126
   Note: Reaction included due to orthology and bidirectional BLAST with S. cerevisiae gene, added by getModelFromHomology

16. diphosphoglyceromutase (y000356), EC 5.4.2.11
   1,3-bisphospho-D-glycerate <-> 2,3-bisphospho-D-glyceric acid + H+  (cytoplasm)
   Genes: YALI0B02728g
   Evidence: PMID 6313356
   KEGG R01662
   Note: Reaction included due to orthology and bidirectional BLAST with S. cerevisiae gene, added by getModelFromHomology

17. glycine hydroxymethyltransferase (y000503), EC 2.1.2.1
   L-serine + THF <-> 5,10-methylenetetrahydrofolate + H2O + L-glycine  (mitochondrion)
   Genes: YALI0D22484g or YALI0E16346g
   Evidence: PMID 22672422, 8852837
   KEGG R00945

18. 5-aminolevulinate synthase (y000081), EC 2.3.1.37
   H+ + L-glycine + succinyl-CoA -> 5-aminolevulinate + carbon dioxide + coenzyme A  (mitochondrion)
   Genes: YALI0C06083g
   KEGG R00830
   Note: Reaction included due to orthology and bidirectional BLAST with S. cerevisiae gene, added by getModelFromHomology

19. glycine cleavage system (y000501), EC 1.4.4.2, 1.8.1.4, 2.1.2.10
   L-glycine + NAD + THF -> 5,10-methylenetetrahydrofolate + ammonium + carbon dioxide + NADH  (mitochondrion)
   Genes: YALI0E00242g and YALI0F02849g and YALI0D20768g and YALI0A09856g
   Note: Reaction included due to orthology and bidirectional BLAST with S. cerevisiae gene, added by getModelFromHomology, manual curated grRules

20. glycine-cleavage complex (lipoamide) (y000504), EC 1.4.4.2, 1.8.1.4, 2.1.2.10
   H+ + L-glycine + lipoamide -> carbon dioxide + S(8)-aminomethyldihydrolipoamide  (mitochondrion)
   Genes: YALI0E00242g and YALI0F02849g and YALI0D20768g and YALI0A09856g
   Note: Reaction included due to orthology and bidirectional BLAST with S. cerevisiae gene, added by getModelFromHomology, manual curated grRules

21. glycine-cleavage system (lipoamide) (y000509), EC 1.4.4.2, 1.8.1.4, 2.1.2.10
   S(8)-aminomethyldihydrolipoamide + THF -> 5,10-methylenetetrahydrofolate + ammonium + dihydrolipoamide  (mitochondrion)
   Genes: YALI0E00242g and YALI0F02849g and YALI0D20768g and YALI0A09856g
   Note: Reaction included due to orthology and bidirectional BLAST with S. cerevisiae gene, added by getModelFromHomology, manual curated grRules

22. glycine-cleavage complex (lipoamide) (y000505), EC 1.2.4.2, 1.4.4.2, 1.8.1.4, 2.1.2.10, 2.3.1.61
   dihydrolipoamide + NAD -> H+ + lipoamide + NADH  (mitochondrion)
   Genes: YALI0E00242g and YALI0F02849g and YALI0D20768g and YALI0A09856g
   KEGG R01698
   Note: Reaction included due to orthology and bidirectional BLAST with S. cerevisiae gene, added by getModelFromHomology, manual curated grRules

23. oxoglutarate dehydrogenase (lipoamide) (y000832), EC 1.2.4.2, 1.8.1.4, 2.3.1.61
   2-oxoglutarate + H+ + lipoamide -> carbon dioxide + S(8)-succinyldihydrolipoamide  (mitochondrion)
   Genes: YALI0E16929g and YALI0D20768g and YALI0E33517g
   Evidence: PMID 10224250
   Note: Reaction included due to bidirectional BLAST with S. cerevisiae gene, added by getModelFromHomology

24. oxoglutarate dehydrogenase (dihydrolipoamide S-succinyltransferase) (y000831), EC 1.2.4.2, 1.8.1.4, 2.3.1.61
   coenzyme A + S(8)-succinyldihydrolipoamide -> dihydrolipoamide + succinyl-CoA  (mitochondrion)
   Genes: YALI0E16929g and YALI0D20768g and YALI0E33517g
   Evidence: PMID 2178788
   Note: Reaction included due to bidirectional BLAST with S. cerevisiae gene, added by getModelFromHomology

25. glycine-cleavage complex (lipoylprotein) (y000506), EC 1.4.4.2, 1.8.1.4, 2.1.2.10
   H+ + L-glycine + lipoylprotein -> carbon dioxide + S(8)-aminomethyldihydrolipoylprotein  (mitochondrion)
   Genes: YALI0E00242g and YALI0F02849g and YALI0D20768g and YALI0A09856g
   KEGG R03425
   Note: Reaction included due to orthology and bidirectional BLAST with S. cerevisiae gene, added by getModelFromHomology, manual curated grRules

26. glycine-cleavage complex (lipoylprotein) (y000507), EC 1.4.4.2, 1.8.1.4, 2.1.2.10
   S(8)-aminomethyldihydrolipoylprotein + THF -> 5,10-methylenetetrahydrofolate + ammonium + dihydrolipoylprotein  (mitochondrion)
   Genes: YALI0E00242g and YALI0F02849g and YALI0D20768g and YALI0A09856g
   Note: Reaction included due to orthology and bidirectional BLAST with S. cerevisiae gene, added by getModelFromHomology, manual curated grRules

27. glycine-cleavage complex (lipoylprotein) (y000508), EC 1.4.4.2, 1.8.1.4, 2.1.2.10
   dihydrolipoylprotein + NAD -> H+ + lipoylprotein + NADH  (mitochondrion)
   Genes: YALI0E00242g and YALI0F02849g and YALI0D20768g and YALI0A09856g
   KEGG R03815
   Note: Reaction included due to orthology and bidirectional BLAST with S. cerevisiae gene, added by getModelFromHomology, manual curated grRules

28. L-allo-threonine aldolase (y000675), EC 4.1.2.48
   L-allothreonine -> acetaldehyde + L-glycine  (cytoplasm)
   Genes: YALI0A21417g
   Evidence: PMID 9151955
   KEGG R06171
   Note: Reaction included due to orthology and bidirectional BLAST with S. cerevisiae gene, added by getModelFromHomology

29. L-threonine deaminase (y000693), EC 4.3.1.19
   L-threonine -> 2-oxobutanoate + ammonium  (mitochondrion)
   Genes: YALI0D02497g
   Evidence: PMID 3289762
   Note: Reaction included due to orthology and bidirectional BLAST with S. cerevisiae gene, added by getModelFromHomology

30. phosphoglycerate dehydrogenase (y000891), EC 1.1.1.399, 1.1.1.95
   3-phosphoglycerate + NAD -> 3-phospho-hydroxypyruvate + H+ + NADH  (cytoplasm)
   Genes: YALI0F09966g
   Evidence: PMID 12525494
   KEGG R01513
   Note: Reaction included due to orthology and bidirectional BLAST with S. cerevisiae gene, added by getModelFromHomology

31. phosphoserine transaminase (y000918), EC 2.6.1.52
   3-phospho-hydroxypyruvate + L-glutamate -> 2-oxoglutarate + 3-phospho-serine  (cytoplasm)
   Genes: YALI0F06468g
   Evidence: PMID 8017107
   KEGG R04173
   Note: Reaction included due to orthology and bidirectional BLAST with S. cerevisiae gene, added by getModelFromHomology

32. phosphoserine phosphatase (L-serine) (y000917), EC 3.1.3.3
   3-phospho-serine + H2O -> L-serine + phosphate  (cytoplasm)
   Genes: YALI0B20438g
   Evidence: PMID 1326413
   KEGG R00582
   Note: Reaction included due to orthology and bidirectional BLAST with S. cerevisiae gene, added by getModelFromHomology

33. cystathionine beta-synthase (y000309), EC 4.2.1.22
   L-homocysteine + L-serine -> H2O + L-cystathionine  (cytoplasm)
   Genes: YALI0E09108g
   Evidence: PMID 10766767
   KEGG R01290
   Note: Reaction included due to orthology and bidirectional BLAST with S. cerevisiae gene, added by getModelFromHomology

34. cystathionine g-lyase (y000310), EC 4.4.1.1
   H2O + L-cystathionine -> 2-oxobutanoate + ammonium + L-cysteine  (cytoplasm)
   Genes: YALI0D00605g or YALI0F05874g
   Evidence: PMID 1577698

35. O-succinylhomoserine lyase (L-cysteine) (y000815), EC 4.4.1.1
   L-cysteine + O-succinyl-L-homoserine <-> H+ + L-cystathionine + succinate  (cytoplasm)
   Genes: YALI0D00605g or YALI0F05874g
   Evidence: PMID 8511969
   KEGG R03260

36. L-serine deaminase (y000689), EC 4.3.1.17, 4.3.1.19
   L-serine -> ammonium + pyruvate  (cytoplasm)
   Genes: YALI0E10307g
   Evidence: PMID 2194168
   Note: Reaction included due to bidirectional BLAST with S. cerevisiae gene, added by getModelFromHomology

37. tryptophan synthase (indoleglycerol phosphate) (y001055), EC 4.2.1.20
   1-C-(indol-3-yl)glycerol 3-phosphate + L-serine -> glyceraldehyde 3-phosphate + H2O + L-tryptophan  (cytoplasm)
   Genes: YALI0F24893g
   Evidence: PMID 6342605
   Note: Reaction included due to orthology and bidirectional BLAST with S. cerevisiae gene, added by getModelFromHomology

38. serine racemase (y300067), EC 5.1.1.18
   L-serine <-> D-serine  (cytoplasm)
   Genes: YALI0B19360g
   Note: Reaction included from KEGG

39. phosphoglycerate mutase (y000893), EC 5.4.2.11
   3-phosphoglycerate <-> 2-phospho-D-glyceric acid  (cytoplasm)
   Genes: YALI0B02728g
   Evidence: PMID 3033435
   KEGG R01518
   Note: Reaction included due to orthology and bidirectional BLAST with S. cerevisiae gene, added by getModelFromHomology

40. pyruvate dehydrogenase (y000961), EC 1.2.4.1, 1.8.1.4, 2.3.1.12
   coenzyme A + NAD + pyruvate -> acetyl-CoA + carbon dioxide + NADH  (mitochondrion)
   Genes: YALI0E27005g and YALI0F20702g and YALI0D20768g and YALI0B09845g and YALI0D23683g
   Evidence: PMID 8433986
   KEGG R00209
   Note: Reaction included due to orthology and bidirectional BLAST with S. cerevisiae gene, added by getModelFromHomology, manual curated grRules

41. tetrahydrofolate aminomethyltransferase (y001030), EC 1.4.4.2, 1.8.1.4, 2.1.2.10
   5,10-methenyl-THF + H2O -> 5-formyltetrahydrofolic acid + H+  (mitochondrion)
   Genes: YALI0E00242g and YALI0F02849g and YALI0D20768g and YALI0A09856g
   Note: Reaction included due to orthology and bidirectional BLAST with S. cerevisiae gene, added by getModelFromHomology, manual curated grRules

42. sedoheptulose bisphosphatase (y002126), EC 3.1.3.37
   sedoheptulose 1,7-bisphosphate -> phosphate + sedoheptulose 7-phosphate  (cytoplasm)
   Genes: YALI0D09229g
   Evidence: PMID 21663798, 22672422
   KEGG R01845
   Note: Reaction included due to orthology and bidirectional BLAST with S. cerevisiae gene, added by getModelFromHomology